A KEGG organism pathway
Organism: Paraburkholderia megapolitana (Prokaryotes > Bacteria > Betaproteobacteria > Paraburkholderia) (part 1 of 2)
Derived from the reference map by orthology, which does not show that the pathway is active here.

Reaction sequence 1
Step 1: L-Glutamate => L-Glutamyl-tRNA(Glu). tRNA(Glu) + L-Glutamate + ATP <=> L-Glutamyl-tRNA(Glu) + Diphosphate + AMP (R05578, EC 6.1.1.17). Catalysed by glutamyl-tRNA synthetase: FNZ07_24935.
Step 2: L-Glutamyl-tRNA(Glu) => (S)-4-Amino-5-oxopentanoate. L-Glutamyl-tRNA(Glu) + NADPH + H+ <=> (S)-4-Amino-5-oxopentanoate + tRNA(Glu) + NADP+ (R04109, EC 1.2.1.70). Catalysed by glutamyl-tRNA reductase: FNZ07_31160.
Step 3: (S)-4-Amino-5-oxopentanoate => 5-Aminolevulinate. 5-Aminolevulinate <=> (S)-4-Amino-5-oxopentanoate (R02272, EC 5.4.3.8). Catalysed by glutamate-1-semialdehyde 2,1-aminomutase: hemL (FNZ07_28675).
Step 4: 5-Aminolevulinate => Porphobilinogen. 2 5-Aminolevulinate <=> Porphobilinogen + 2 H2O (R00036, EC 4.2.1.24). Catalysed by porphobilinogen synthase: hemB (FNZ07_31660).
Step 5: Porphobilinogen => Hydroxymethylbilane. 4 Porphobilinogen + H2O <=> Hydroxymethylbilane + 4 Ammonia (R00084, EC 2.5.1.61). Catalysed by hydroxymethylbilane synthase: hemC (FNZ07_18855).
Step 6: Hydroxymethylbilane => Uroporphyrinogen III. Hydroxymethylbilane <=> Uroporphyrinogen III + H2O (R03165, EC 4.2.1.75). Catalysed by uroporphyrinogen III methyltransferase / synthase: hemDX (FNZ07_18860).
Step 7: Uroporphyrinogen III => Coproporphyrinogen III. Uroporphyrinogen III <=> Coproporphyrinogen III + 4 CO2 (R03197, EC 4.1.1.37). Catalysed by uroporphyrinogen decarboxylase: FNZ07_33135.
Step 8: Coproporphyrinogen III => Protoporphyrinogen IX. Coproporphyrinogen III + Oxygen <=> Protoporphyrinogen IX + 2 CO2 + 2 H2O (R03220, EC 1.3.3.3). Catalysed by coproporphyrinogen III oxidase: hemF (FNZ07_19450).
Step 9: Protoporphyrinogen IX => Protoporphyrin. Protoporphyrinogen IX + 3 Acceptor <=> Protoporphyrin + 3 Reduced acceptor (R12605, EC 1.3.99.-). Catalysed by protoporphyrinogen IX oxidase: FNZ07_15960.
Step 10: Protoporphyrin => Heme. Protoporphyrin + Fe2+ <=> Heme + 2 H+ (R00310, EC 4.98.1.1). Catalysed by protoporphyrin/coproporphyrin ferrochelatase: FNZ07_16350.

Reaction sequence 2
Step 1: Cob(II)yrinate a,c diamide => Adenosyl cobyrinate a,c diamide. 2 ATP + 2 Cob(II)yrinate a,c diamide + [Reduced NADPH---hemoprotein reductase] <=> 2 Triphosphate + 2 Adenosyl cobyrinate a,c diamide + [Oxidized NADPH---hemoprotein reductase] (R12184, EC 2.5.1.17). Catalysed by cob(I)alamin adenosyltransferase: FNZ07_16305; cob(I)alamin adenosyltransferase: cobO (FNZ07_10830).
Step 2: Adenosyl cobyrinate a,c diamide => Adenosyl cobyrinate hexaamide. Adenosyl cobyrinate a,c diamide + 4 L-Glutamine + 4 ATP + 4 H2O <=> Adenosyl cobyrinate hexaamide + 4 L-Glutamate + 4 Orthophosphate + 4 ADP (R05225, EC 6.3.5.10). Catalysed by adenosylcobyric acid synthase: FNZ07_18710.
Step 3: Adenosyl cobyrinate hexaamide => Adenosyl cobinamide. ATP + Adenosyl cobyrinate hexaamide + (R)-1-Aminopropan-2-ol <=> ADP + Orthophosphate + Adenosyl cobinamide (R07302, EC 6.3.1.10). Catalysed by cobalamin biosynthesis protein CobC: FNZ07_18695; adenosylcobinamide-phosphate synthase: FNZ07_18700, FNZ07_27825.
Step 4: Adenosyl cobinamide => Adenosyl cobinamide phosphate. Adenosyl cobinamide + ATP <=> Adenosyl cobinamide phosphate + ADP (R05221, EC 2.7.1.156). Catalysed by adenosylcobinamide kinase / adenosylcobinamide-phosphate guanylyltransferase: cobU (FNZ07_18705). Alternatively: Adenosyl cobinamide + GTP <=> Adenosyl cobinamide phosphate + GDP (R06558, EC 2.7.1.156). Catalysed by adenosylcobinamide kinase / adenosylcobinamide-phosphate guanylyltransferase: cobU.
- Alternative to steps 3-4: Adenosyl cobyrinate hexaamide => Adenosyl cobinamide phosphate. Adenosyl cobyrinate hexaamide + D-1-Aminopropan-2-ol O-phosphate + ATP <=> Adenosyl cobinamide phosphate + ADP + Orthophosphate (R06529, EC 6.3.1.10). Catalysed by cobalamin biosynthesis protein CobC: FNZ07_18695; adenosylcobinamide-phosphate synthase: FNZ07_18700, FNZ07_27825.
Step 5: Adenosyl cobinamide phosphate => Adenosine-GDP-cobinamide. Adenosyl cobinamide phosphate + GTP <=> Adenosine-GDP-cobinamide + Diphosphate (R05222, EC 2.7.7.62). Catalysed by adenosylcobinamide kinase / adenosylcobinamide-phosphate guanylyltransferase: cobU.
Step 6: New starting compound: Dimethylbenzimidazole => N1-(5-Phospho-alpha-D-ribosyl)-5,6-dimethylbenzimidazole. Nicotinate D-ribonucleotide + Dimethylbenzimidazole <=> Nicotinate + N1-(5-Phospho-alpha-D-ribosyl)-5,6-dimethylbenzimidazole + H+ (R04148, EC 2.4.2.21). Catalysed by nicotinate-nucleotide--dimethylbenzimidazole phosphoribosyltransferase: cobT (FNZ07_18675).
Step 7: N1-(5-Phospho-alpha-D-ribosyl)-5,6-dimethylbenzimidazole => alpha-Ribazole. N1-(5-Phospho-alpha-D-ribosyl)-5,6-dimethylbenzimidazole + H2O <=> alpha-Ribazole + Orthophosphate (R04594, EC 3.1.3.73). Catalysed by alpha-ribazole phosphatase: cobC (FNZ07_18685).
Step 8: Adenosine-GDP-cobinamide + alpha-Ribazole => Cobamide coenzyme. Cobamide coenzyme + GMP <=> Adenosine-GDP-cobinamide + alpha-Ribazole (R05223, EC 2.7.8.26). Catalysed by adenosylcobinamide-GDP ribazoletransferase: FNZ07_18680.

Reaction sequence 3
Step 1: Chorismate <=> 4-Hydroxybenzoate. 4-Hydroxybenzoate + Pyruvate <=> Chorismate (R01302, EC 4.1.3.40). Catalysed by chorismate lyase: FNZ07_19185.
Step 2: 4-Hydroxybenzoate + all-trans-Polyprenyl diphosphate => 4-Hydroxy-3-polyprenylbenzoate. all-trans-Polyprenyl diphosphate + 4-Hydroxybenzoate <=> 4-Hydroxy-3-polyprenylbenzoate + Diphosphate (R05000, EC 2.5.1.39). Catalysed by 4-hydroxybenzoate polyprenyltransferase: FNZ07_16270.
Step 3: 4-Hydroxy-3-polyprenylbenzoate => 2-Polyprenylphenol. 2-Polyprenylphenol + CO2 <=> 4-Hydroxy-3-polyprenylbenzoate (R04985, EC 4.1.1.98). Catalysed by 4-hydroxy-3-polyprenylbenzoate decarboxylase: FNZ07_28730; flavin prenyltransferase: FNZ07_31180.
Step 4: 2-Polyprenylphenol => 2-Polyprenyl-6-hydroxyphenol. 2-Polyprenylphenol + NADPH + H+ + Oxygen <=> 2-Polyprenyl-6-hydroxyphenol + NADP+ + H2O (R08768, EC 1.14.13.240). Catalysed by 2-polyprenylphenol 6-hydroxylase: FNZ07_31080.
Step 5: 2-Polyprenyl-6-hydroxyphenol => 2-Polyprenyl-6-methoxyphenol. 2-Polyprenyl-6-hydroxyphenol + S-Adenosyl-L-methionine <=> 2-Polyprenyl-6-methoxyphenol + S-Adenosyl-L-homocysteine (R08769, EC 2.1.1.222). Catalysed by 2-polyprenyl-6-hydroxyphenyl methylase / 3-demethylubiquinone-9 3-methyltransferase: ubiG (FNZ07_28015).
Step 6: 2-Polyprenyl-6-methoxyphenol => 2-Methoxy-6-all-trans-polyprenyl-1,4-benzoquinol. 2-Polyprenyl-6-methoxyphenol + Oxygen <=> 2-Methoxy-6-all-trans-polyprenyl-1,4-benzoquinol + H2O (R12658, EC 1.14.13.-). Catalysed by 2-octaprenyl-6-methoxyphenol hydroxylase: FNZ07_16120.
Step 7: 2-Methoxy-6-all-trans-polyprenyl-1,4-benzoquinol => 5-Methoxy-2-methyl-3-(all-trans-polyprenyl)benzene-1,4-diol. S-Adenosyl-L-methionine + 2-Methoxy-6-all-trans-polyprenyl-1,4-benzoquinol <=> S-Adenosyl-L-homocysteine + 5-Methoxy-2-methyl-3-(all-trans-polyprenyl)benzene-1,4-diol (R09737, EC 2.1.1.201). Catalysed by demethylmenaquinone methyltransferase / 2-methoxy-6-polyprenyl-1,4-benzoquinol methylase: ubiE (FNZ07_30580).
Step 8: 5-Methoxy-2-methyl-3-(all-trans-polyprenyl)benzene-1,4-diol => 3-Demethylubiquinol. 5-Methoxy-2-methyl-3-(all-trans-polyprenyl)benzene-1,4-diol + Reduced acceptor + Oxygen <=> 3-Demethylubiquinol + Acceptor + H2O (R12067, EC 1.14.99.60). Catalysed by 3-demethoxyubiquinol 3-hydroxylase: FNZ07_07215, coq7 (FNZ07_30930).
Step 9: 3-Demethylubiquinol => Ubiquinol. S-Adenosyl-L-methionine + 3-Demethylubiquinol <=> S-Adenosyl-L-homocysteine + Ubiquinol (R12657, EC 2.1.1.64). Catalysed by 2-polyprenyl-6-hydroxyphenyl methylase / 3-demethylubiquinone-9 3-methyltransferase: ubiG.

Reaction sequence 4 (genes listed for only part of it)
Step 1: GTP => Formamidopyrimidine nucleoside triphosphate. GTP + H2O <=> Formamidopyrimidine nucleoside triphosphate (R00428, EC 3.5.4.16). Catalysed by GTP cyclohydrolase IA: folE (FNZ07_07610); GTP cyclohydrolase IB: FNZ07_06495.
Step 2: Formamidopyrimidine nucleoside triphosphate => 2,5-Diaminopyrimidine nucleoside triphosphate. Formamidopyrimidine nucleoside triphosphate + H2O <=> 2,5-Diaminopyrimidine nucleoside triphosphate + Formate (R05046, EC 3.5.4.16). Catalysed by GTP cyclohydrolase IA: folE; GTP cyclohydrolase IB: FNZ07_06495.
Step 3: 2,5-Diaminopyrimidine nucleoside triphosphate <=> 2,5-Diamino-6-(5'-triphosphoryl-3',4'-trihydroxy-2'-oxopentyl)-amino-4-oxopyrimidine (R05048, EC 3.5.4.16). Catalysed by GTP cyclohydrolase IA: folE; GTP cyclohydrolase IB: FNZ07_06495.
Step 4: 2,5-Diamino-6-(5'-triphosphoryl-3',4'-trihydroxy-2'-oxopentyl)-amino-4-oxopyrimidine => 7,8-Dihydroneopterin 3'-triphosphate. 7,8-Dihydroneopterin 3'-triphosphate + H2O <=> 2,5-Diamino-6-(5'-triphosphoryl-3',4'-trihydroxy-2'-oxopentyl)-amino-4-oxopyrimidine (R04639, EC 3.5.4.16). Catalysed by GTP cyclohydrolase IA: folE; GTP cyclohydrolase IB: FNZ07_06495.
Step 5: 7,8-Dihydroneopterin 3'-triphosphate => Dihydroneopterin phosphate. 7,8-Dihydroneopterin 3'-triphosphate + H2O <=> Dihydroneopterin phosphate + Diphosphate (R04638, EC 3.6.1.67). Catalysed by dihydroneopterin triphosphate diphosphatase: nudB (FNZ07_30540).
Step 6: Dihydroneopterin phosphate => 7,8-Dihydroneopterin. Reaction R04621. No gene is listed for this step.
Step 7: 7,8-Dihydroneopterin => 6-(Hydroxymethyl)-7,8-dihydropterin. 7,8-Dihydroneopterin <=> Glycolaldehyde + 6-(Hydroxymethyl)-7,8-dihydropterin (R03504, EC 4.1.2.25). Catalysed by 7,8-dihydroneopterin aldolase/epimerase/oxygenase: FNZ07_10100, FNZ07_32275.
Step 8: 6-(Hydroxymethyl)-7,8-dihydropterin => 6-Hydroxymethyl-7,8-dihydropterin diphosphate. ATP + 6-(Hydroxymethyl)-7,8-dihydropterin <=> AMP + 6-Hydroxymethyl-7,8-dihydropterin diphosphate (R03503, EC 2.7.6.3). Catalysed by 2-amino-4-hydroxy-6-hydroxymethyldihydropteridine diphosphokinase: folK (FNZ07_16390).
Step 9: From the product of step 7: 6-(Hydroxymethyl)-7,8-dihydropterin => Dihydropteroate. 6-(Hydroxymethyl)-7,8-dihydropterin + 4-Aminobenzoate <=> Dihydropteroate + H2O (R03066, EC 2.5.1.15). Catalysed by dihydropteroate synthase: folP (FNZ07_27030).
Step 10: From the product of step 8: 6-Hydroxymethyl-7,8-dihydropterin diphosphate => Dihydropteroate. 6-Hydroxymethyl-7,8-dihydropterin diphosphate + 4-Aminobenzoate <=> Diphosphate + Dihydropteroate (R03067, EC 2.5.1.15). Catalysed by dihydropteroate synthase: folP.
Step 11: Dihydropteroate => Dihydrofolate. ATP + Dihydropteroate + L-Glutamate <=> ADP + Orthophosphate + Dihydrofolate (R02237, EC 6.3.2.12, 6.3.2.17). Catalysed by dihydrofolate synthase / folylpolyglutamate synthase: folC (FNZ07_06190).
Step 12: Dihydrofolate <=> Tetrahydrofolate. Tetrahydrofolate + NAD+ <=> Dihydrofolate + NADH + H+ (R00936, EC 1.5.1.3). Catalysed by dihydrofolate reductase: FNZ07_27785. Alternatively: Tetrahydrofolate + NADP+ <=> Dihydrofolate + NADPH + H+ (R00939, EC 1.5.1.3). Catalysed by dihydrofolate reductase: FNZ07_27785.

Reaction sequence 5
Step 1: L-Aspartate => Iminoaspartate. L-Aspartate + Oxygen <=> Iminoaspartate + Hydrogen peroxide (R00481, EC 1.4.3.16). Catalysed by L-aspartate oxidase: nadB (FNZ07_29325).
Step 2: Iminoaspartate => Quinolinate. Quinolinate + 2 H2O + Orthophosphate <=> Iminoaspartate + Glycerone phosphate (R04292, EC 2.5.1.72). Catalysed by quinolinate synthase: nadA (FNZ07_29330).
Step 3: Quinolinate => Nicotinate D-ribonucleotide. Nicotinate D-ribonucleotide + Diphosphate + CO2 <=> Quinolinate + 5-Phospho-alpha-D-ribose 1-diphosphate (R03348, EC 2.4.2.19). Catalysed by nicotinate-nucleotide pyrophosphorylase (carboxylating): nadC (FNZ07_23510), nadC (FNZ07_26560).
Step 4: Nicotinate D-ribonucleotide => Deamino-NAD+. ATP + Nicotinate D-ribonucleotide <=> Diphosphate + Deamino-NAD+ (R03005, EC 2.7.7.18). Catalysed by nicotinate-nucleotide adenylyltransferase: FNZ07_19445.
Step 5: Deamino-NAD+ => NAD+. ATP + Deamino-NAD+ + Ammonia <=> AMP + Diphosphate + NAD+ (R00189, EC 6.3.1.5). Catalysed by NAD+ synthase: nadE (FNZ07_09255). Alternatively: ATP + Deamino-NAD+ + L-Glutamine + H2O <=> AMP + Diphosphate + NAD+ + L-Glutamate (R00257, EC 6.3.5.1). Catalysed by NAD+ synthase (glutamine-hydrolysing): FNZ07_18930.

Reaction sequence 6
Step 1: UMP <=> UDP. ATP + UMP <=> ADP + UDP (R00158, EC 2.7.4.22). Catalysed by uridylate kinase: FNZ07_24715.
Step 2: UDP <=> UTP. ATP + UDP <=> ADP + UTP (R00156, EC 2.7.4.6). Catalysed by nucleoside-diphosphate kinase: FNZ07_25185.
Step 3: UTP => CTP. ATP + UTP + Ammonia <=> ADP + Orthophosphate + CTP (R00571, EC 6.3.4.2). Catalysed by CTP synthase: FNZ07_25275. Alternatively: ATP + UTP + L-Glutamine + H2O <=> ADP + Orthophosphate + CTP + L-Glutamate (R00573, EC 6.3.4.2). Catalysed by CTP synthase: FNZ07_25275.
Step 4: CTP <=> CDP. ATP + CDP <=> ADP + CTP (R00570, EC 2.7.4.6). Catalysed by nucleoside-diphosphate kinase: FNZ07_25185.

Reaction sequence 7
Step 1: L-Valine <=> 3-Methyl-2-oxobutanoic acid. L-Valine + 2-Oxoglutarate <=> 3-Methyl-2-oxobutanoic acid + L-Glutamate (R01214, EC 2.6.1.42). Catalysed by branched-chain amino acid aminotransferase: FNZ07_29995.
Step 2: 3-Methyl-2-oxobutanoic acid => 2-Dehydropantoate. 5,10-Methylenetetrahydrofolate + 3-Methyl-2-oxobutanoic acid + H2O <=> Tetrahydrofolate + 2-Dehydropantoate (R01226, EC 2.1.2.11). Catalysed by 3-methyl-2-oxobutanoate hydroxymethyltransferase: panB (FNZ07_16380).
Step 3: 2-Dehydropantoate => (R)-Pantoate. (R)-Pantoate + NADP+ <=> 2-Dehydropantoate + NADPH + H+ (R02472, EC 1.1.1.169). Catalysed by 2-dehydropantoate 2-reductase: FNZ07_02340, panE (FNZ07_03080), FNZ07_22515.
Step 4: New starting compound: L-Aspartate => beta-Alanine. L-Aspartate <=> beta-Alanine + CO2 (R00489, EC 4.1.1.11). Catalysed by aspartate 1-decarboxylase: FNZ07_18730.
Step 5: (R)-Pantoate + beta-Alanine => Pantothenate. ATP + (R)-Pantoate + beta-Alanine <=> AMP + Diphosphate + Pantothenate (R02473, EC 6.3.2.1). Catalysed by pantoate--beta-alanine ligase: FNZ07_18735.

Reaction sequence 8
Step 1: Pantothenate => D-4'-Phosphopantothenate. ATP + Pantothenate <=> ADP + D-4'-Phosphopantothenate (R03018, EC 2.7.1.33). Catalysed by type III pantothenate kinase: FNZ07_15045.
Step 2: D-4'-Phosphopantothenate => (R)-4'-Phosphopantothenoyl-L-cysteine. CTP + D-4'-Phosphopantothenate + L-Cysteine <=> CMP + Diphosphate + (R)-4'-Phosphopantothenoyl-L-cysteine (R04231, EC 6.3.2.5). Catalysed by phosphopantothenoylcysteine decarboxylase / phosphopantothenate---cysteine ligase: coaBC (FNZ07_29370).
Step 3: (R)-4'-Phosphopantothenoyl-L-cysteine => Pantetheine 4'-phosphate. (R)-4'-Phosphopantothenoyl-L-cysteine <=> Pantetheine 4'-phosphate + CO2 (R03269, EC 4.1.1.36). Catalysed by phosphopantothenoylcysteine decarboxylase / phosphopantothenate---cysteine ligase: coaBC.
Step 4: Pantetheine 4'-phosphate => Dephospho-CoA. ATP + Pantetheine 4'-phosphate <=> Diphosphate + Dephospho-CoA (R03035, EC 2.7.7.3). Catalysed by pantetheine-phosphate adenylyltransferase: coaD (FNZ07_15515).
Step 5: Dephospho-CoA => CoA. ATP + Dephospho-CoA <=> ADP + CoA (R00130, EC 2.7.1.24). Catalysed by dephospho-CoA kinase: FNZ07_30805.

Reaction sequence 9
Step 1: Pimeloyl-[acyl-carrier protein] => 8-Amino-7-oxononanoate. Pimeloyl-[acyl-carrier protein] + L-Alanine <=> 8-Amino-7-oxononanoate + Acyl-carrier protein + CO2 (R10124, EC 2.3.1.47). Catalysed by 8-amino-7-oxononanoate synthase: bioF (FNZ07_14890).
Step 2: New starting compound: Pimeloyl-CoA => 8-Amino-7-oxononanoate. Pimeloyl-CoA + L-Alanine <=> 8-Amino-7-oxononanoate + CoA + CO2 (R03210, EC 2.3.1.47). Catalysed by 8-amino-7-oxononanoate synthase: bioF.
Step 3: 8-Amino-7-oxononanoate => 7,8-Diaminononanoate. S-Adenosyl-L-methionine + 8-Amino-7-oxononanoate <=> S-Adenosyl-4-methylthio-2-oxobutanoate + 7,8-Diaminononanoate (R03231, EC 2.6.1.62). Catalysed by adenosylmethionine---8-amino-7-oxononanoate aminotransferase: FNZ07_14895.
Step 4: 7,8-Diaminononanoate => Dethiobiotin. ATP + 7,8-Diaminononanoate + CO2 <=> ADP + Orthophosphate + Dethiobiotin (R03182, EC 6.3.3.3). Catalysed by dethiobiotin synthetase: bioD (FNZ07_14885).
Step 5: Dethiobiotin => Biotin. Dethiobiotin + Sulfur donor + 2 S-Adenosyl-L-methionine + 2 e- + 2 H+ <=> Biotin + 2 L-Methionine + 2 5'-Deoxyadenosine (R01078, EC 2.8.1.6). Catalysed by biotin synthase: bioB (FNZ07_14880).

Reaction sequence 10
Step 1: GTP => (8S)-3',8-Cyclo-7,8-dihydroguanosine 5'-triphosphate. GTP + S-Adenosyl-L-methionine + Reduced acceptor <=> (8S)-3',8-Cyclo-7,8-dihydroguanosine 5'-triphosphate + 5'-Deoxyadenosine + L-Methionine + Acceptor (R09394, EC 4.1.99.22). Catalysed by GTP 3',8-cyclase: moaA (FNZ07_27580).
Step 2: (8S)-3',8-Cyclo-7,8-dihydroguanosine 5'-triphosphate => Precursor Z. (8S)-3',8-Cyclo-7,8-dihydroguanosine 5'-triphosphate + H2O <=> Precursor Z + Diphosphate (R11372, EC 4.6.1.17). Catalysed by cyclic pyranopterin monophosphate synthase: moaC (FNZ07_30030).
Step 3: Precursor Z => Molybdopterin. Precursor Z + 2 Thiocarboxy-[sulfur-carrier protein] <=> Molybdopterin + 2 Sulfur-carrier protein (R09395, EC 2.8.1.12). Catalysed by molybdopterin synthase catalytic subunit: moaE (FNZ07_22180).
Step 4: Molybdopterin => Adenylated molybdopterin. ATP + Molybdopterin <=> Diphosphate + Adenylated molybdopterin (R09726, EC 2.7.7.75). Catalysed by molybdopterin adenylyltransferase: FNZ07_27800.
Step 5: Adenylated molybdopterin => Molybdoenzyme molybdenum cofactor. Adenylated molybdopterin + Molybdate <=> Molybdoenzyme molybdenum cofactor + AMP + H2O (R09735, EC 2.10.1.1). Catalysed by molybdopterin molybdotransferase: FNZ07_22170, FNZ07_27590.

Reaction sequence 11
Step 1: IMP => N6-(1,2-Dicarboxyethyl)-AMP. GTP + IMP + L-Aspartate <=> GDP + Orthophosphate + N6-(1,2-Dicarboxyethyl)-AMP (R01135, EC 6.3.4.4). Catalysed by adenylosuccinate synthase: FNZ07_25115.
Step 2: N6-(1,2-Dicarboxyethyl)-AMP => AMP. N6-(1,2-Dicarboxyethyl)-AMP <=> Fumarate + AMP (R01083, EC 4.3.2.2). Catalysed by adenylosuccinate lyase: purB (FNZ07_15990).
Step 3: AMP => ADP. ATP + AMP <=> 2 ADP (R00127, EC 2.7.4.3). Catalysed by adenylate kinase: FNZ07_29615.
Step 4: ADP => ATP. ATP + NDP <=> ADP + Nucleoside triphosphate (R00331, EC 2.7.4.6). Catalysed by nucleoside-diphosphate kinase: FNZ07_25185.

Reaction sequence 12
Step 1: L-Glutamate => gamma-L-Glutamyl-L-cysteine. ATP + L-Glutamate + L-Cysteine <=> ADP + Orthophosphate + gamma-L-Glutamyl-L-cysteine (R00894, EC 6.3.2.2). Catalysed by glutamate---cysteine ligase: FNZ07_03445, gshA (FNZ07_15225), FNZ07_33450.
Step 2: gamma-L-Glutamyl-L-cysteine => Glutathione. ATP + gamma-L-Glutamyl-L-cysteine + Glycine <=> ADP + Orthophosphate + Glutathione (R00497, EC 6.3.2.3). Catalysed by glutathione synthase: gshB (FNZ07_15230).

Reaction sequence 13
Step 1: Uroporphyrinogen III => Precorrin 2. 2 S-Adenosyl-L-methionine + Uroporphyrinogen III <=> 2 S-Adenosyl-L-homocysteine + Precorrin 2 (R03194, EC 2.1.1.107). Catalysed by uroporphyrin-III C-methyltransferase: cobA (FNZ07_18585); uroporphyrinogen III methyltransferase / synthase: hemDX.
Step 2: Precorrin 2 => Precorrin 3A. S-Adenosyl-L-methionine + Precorrin 2 <=> S-Adenosyl-L-homocysteine + Precorrin 3A + H+ (R03948, EC 2.1.1.130). Catalysed by precorrin-2/cobalt-factor-2 C20-methyltransferase: FNZ07_10875.
Step 3: Precorrin 3A => Precorrin 3B. Precorrin 3A + Oxygen + NADH + H+ <=> Precorrin 3B + NAD+ + H2O (R05217, EC 1.14.13.83). Catalysed by precorrin-3B synthase: cobG (FNZ07_10885).
Step 4: Precorrin 3B => Precorrin 4. S-Adenosyl-L-methionine + Precorrin 3B <=> S-Adenosyl-L-homocysteine + Precorrin 4 (R05180, EC 2.1.1.131). Catalysed by cobalt-precorrin 5A hydrolase / cobalt-factor III methyltransferase / precorrin-3B C17-methyltransferase: cobJ (FNZ07_10870).
Step 5: Precorrin 4 => Precorrin 5. S-Adenosyl-L-methionine + Precorrin 4 <=> S-Adenosyl-L-homocysteine + Precorrin 5 (R05181, EC 2.1.1.133). Catalysed by precorrin-4/cobalt-precorrin-4 C11-methyltransferase: cobM (FNZ07_10900).
Step 6: Precorrin 5 => Precorrin 6X. Precorrin 6X + Acetate + S-Adenosyl-L-homocysteine <=> Precorrin 5 + S-Adenosyl-L-methionine + H2O (R05219, EC 2.1.1.152). Catalysed by precorrin-6A synthase: FNZ07_28910.
Step 7: Precorrin 6X => Precorrin 6Y. Precorrin 6Y + NADP+ <=> Precorrin 6X + NADPH + H+ (R05150, EC 1.3.1.54). Catalysed by precorrin-6A/cobalt-precorrin-6A reductase: FNZ07_10895.
Step 8: Precorrin 6Y => Precorrin 8X. 2 S-Adenosyl-L-methionine + Precorrin 6Y <=> 2 S-Adenosyl-L-homocysteine + Precorrin 8X + CO2 (R05149, EC 2.1.1.132). Catalysed by precorrin-6B C5,15-methyltransferase / cobalt-precorrin-6B C5,C15-methyltransferase: cbiE (FNZ07_10890).
Step 9: Precorrin 8X <=> Hydrogenobyrinate (R05177, EC 5.4.99.61). Catalysed by precorrin-8X/cobalt-precorrin-8 methylmutase: FNZ07_10880.
Step 10: Hydrogenobyrinate => Hydrogenobyrinate a,c diamide. Hydrogenobyrinate + 2 L-Glutamine + 2 ATP + 2 H2O <=> Hydrogenobyrinate a,c diamide + 2 Orthophosphate + 2 L-Glutamate + 2 ADP (R05224, EC 6.3.5.9). Catalysed by cobyrinic acid a,c-diamide synthase: FNZ07_10825.
Step 11: Hydrogenobyrinate a,c diamide => Cob(II)yrinate a,c diamide. Hydrogenobyrinate a,c diamide + Cobalt ion + ATP + H2O <=> Cob(II)yrinate a,c diamide + Orthophosphate + ADP + H+ (R05227, EC 6.6.1.2). Catalysed by cobaltochelatase CobN: cobN (FNZ07_10845); cobaltochelatase CobS: FNZ07_03920.

Reaction sequence 14 (genes listed for only part of it)
Step 1: Uroporphyrinogen III => Precorrin 2. Reaction R03194 (cobA, hemDX), as in step 1 of reaction sequence 13.
Step 2: Precorrin 2 => Sirohydrochlorin. Reaction R03947. No gene is listed for this step.
Step 3: Sirohydrochlorin => Cobalt-sirohydrochlorin. Sirohydrochlorin + Cobalt ion <=> Cobalt-sirohydrochlorin + 2 H+ (R05807, EC 4.99.1.3). Catalysed by sirohydrochlorin cobaltochelatase: FNZ07_18590.
Step 4: Cobalt-sirohydrochlorin => Cobalt-factor III. Cobalt-sirohydrochlorin + S-Adenosyl-L-methionine <=> Cobalt-factor III + S-Adenosyl-L-homocysteine (R05808, EC 2.1.1.151). Catalysed by precorrin-2/cobalt-factor-2 C20-methyltransferase: FNZ07_10875.
Step 5: Cobalt-factor III => Cobalt-precorrin 4. S-Adenosyl-L-methionine + Cobalt-factor III + Reduced acceptor <=> S-Adenosyl-L-homocysteine + Cobalt-precorrin 4 + Acceptor (R11580, EC 2.1.1.272). Catalysed by cobalt-precorrin 5A hydrolase / cobalt-factor III methyltransferase / precorrin-3B C17-methyltransferase: cobJ.
Step 6: Cobalt-precorrin 4 => Cobalt-precorrin 5A. Cobalt-precorrin 4 + S-Adenosyl-L-methionine <=> Cobalt-precorrin 5A + S-Adenosyl-L-homocysteine (R05810, EC 2.1.1.271). Catalysed by precorrin-4/cobalt-precorrin-4 C11-methyltransferase: cobM.
Step 7: Cobalt-precorrin 5A => Cobalt-precorrin 5B. Cobalt-precorrin 5A + H2O <=> Cobalt-precorrin 5B + Acetaldehyde (R07772, EC 3.7.1.12). Catalysed by cobalt-precorrin 5A hydrolase: FNZ07_10835; cobalt-precorrin 5A hydrolase / cobalt-factor III methyltransferase / precorrin-3B C17-methyltransferase: cobJ.
Step 8: Cobalt-precorrin 5B => Cobalt-precorrin 6. Reaction R07773. No gene is listed for this step.
Step 9: Cobalt-precorrin 6 => Cobalt-dihydro-precorrin 6. Cobalt-precorrin 6 + NADH + H+ <=> Cobalt-dihydro-precorrin 6 + NAD+ (R05812, EC 1.3.1.106). Catalysed by precorrin-6A/cobalt-precorrin-6A reductase: FNZ07_10895.
Step 10: Cobalt-dihydro-precorrin 6 => Cobalt-precorrin 7. Cobalt-dihydro-precorrin 6 + S-Adenosyl-L-methionine <=> Cobalt-precorrin 7 + S-Adenosyl-L-homocysteine + CO2 (R07774, EC 2.1.1.196). Catalysed by precorrin-6B C5,15-methyltransferase / cobalt-precorrin-6B C5,C15-methyltransferase: cbiE.

This pathway is Biosynthesis of cofactors - Paraburkholderia megapolitana.
KEGG pathway pmeg01240
Class: Pathway map
